Lactobacillus plantarum strain Nizo3894 (Tjmoutinho/Lactobacillus): One carbon pool by folate
Organism: Lactiplantibacillus plantarum
11 reactions and 7 genes.
The model file names no subsystems; reactions are grouped by the subsystem or pathway that their identifiers have in BiGG, VMH, KEGG or MetaCyc, so a group may be only a fragment of its pathway.

reaction | equation | compartment | EC | gene rule | PMID
5-methyltetrahydrofolate:NADP+ oxidoreductase | NADP + 5-Methyltetrahydrofolate <-> NADPH + H+ + 5-10-Methylenetetrahydrofolate | cytosol | 1.5.1.20 | 1590_._223_._peg_._3188 | -
5,10-methylenetetrahydrofolate:NADP+ oxidoreductase | NADP + 5-10-Methylenetetrahydrofolate <-> NADPH + 5-10-Methenyltetrahydrofolate | cytosol | 1.5.1.5 | 1590_._223_._peg_._1405 and 1590_._223_._peg_._1405 | -
5,10-Methenyltetrahydrofolate 5-hydrolase(decyclizing) | H2O + 5-10-Methenyltetrahydrofolate <-> H+ + 10-Formyltetrahydrofolate | cytosol | 3.5.4.9 | 1590_._223_._peg_._1242 or (1590_._223_._peg_._1405 and 1590_._223_._peg_._1405) | -
Formate:tetrahydrofolate ligase (ADP-forming) | ATP + Formate + Tetrahydrofolate <-> ADP + Phosphate + 10-Formyltetrahydrofolate | cytosol | 6.3.4.3 | 1590_._223_._peg_._1242 | -
rxn03005 | 2 H+ + Tetrahydrofolate + N-Formyl-GAR <-> H2O + 5-10-Methenyltetrahydrofolate + GAR | cytosol | 2.1.2.2 | 1590_._223_._peg_._1938 | -
S-Aminomethyldihydrolipoylprotein:(6S)-tetrahydrofolate aminomethyltransferase (ammonia-forming) | H2O + 5-10-Methenyltetrahydrofolate <-> H+ + 5-Formyltetrahydrofolate | cytosol | 2.1.2.10 | 1590_._223_._peg_._1938 | -
5-Formyltetrahydrofolate:L-glutamate N-formiminotransferase | L-Glutamate + 5-Formyltetrahydrofolate <-> H+ + Tetrahydrofolate + N-Formyl-L-glutamate | cytosol | 2.1.2.5 | 1590_._223_._peg_._1389 | -
5,6,7,8-Tetrahydrofolate:NADP+ oxidoreductase | NADP + Tetrahydrofolate <-> NADPH + H+ + Dihydrofolate | cytosol | 1.5.1.3 | 1590_._223_._peg_._1165 | -
Dihydrofolate:NADP+ oxidoreductase | NADP + Dihydrofolate <-> NADPH + H+ + Folate | cytosol | 1.5.1.3 | 1590_._223_._peg_._1165 | -
5-Formyltetrahydrofolate cyclo-ligase (ADP-forming) | ATP + 5-Formyltetrahydrofolate -> ADP + Phosphate + 5-10-Methenyltetrahydrofolate | cytosol | 6.3.3.2 | 1590_._223_._peg_._1432 | -
5-methyltetrahydrofolate:NAD+ oxidoreductase | NAD + 5-Methyltetrahydrofolate <-> NADH + H+ + 5-10-Methylenetetrahydrofolate | cytosol | 1.5.1.20 | 1590_._223_._peg_._3188 | -

Genes: 1590_._223_._peg_._3188, 1590_._223_._peg_._1405, 1590_._223_._peg_._1389, 1590_._223_._peg_._1242, 1590_._223_._peg_._1432, 1590_._223_._peg_._1938, 1590_._223_._peg_._1165